ecModel_batch (SysBioChalmers/EnzymeConstrained_humanModels): Fatty acid oxidation (part 5 of 7)
Organism: Homo sapiens
975 reactions and 58 genes.

reaction | equation | compartment | EC | gene rule | PMID
arm_FAOXC2452253x: Beta Oxidation of Long Chain Fatty Acid (arm) | (9Z,12Z,15Z,18Z,21Z)-tetracosapentaenoyl-CoA + CoA + H2O + NAD+ + O2 → pmet_FAOXC2452253x | peroxisome | - | (ACAA1 and HSD17B4 and ACOX1) or (ACAA1 and EHHADH and ACOX1) | -
FAOXC2452253xNo1: Beta Oxidation of Long Chain Fatty Acid (No1) | 1.4172e-06 prot_Q15067 [extracellular] + 1.4172e-06 prot_P09110 [extracellular] + 1.4172e-06 prot_P51659 [extracellular] + pmet_FAOXC2452253x [peroxisome] → acetyl-CoA [peroxisome] + H+ [peroxisome] + H2O2 [peroxisome] + NADH [peroxisome] + (7Z,10Z,13Z,16Z,19Z)-docosapentaenoyl-CoA [peroxisome] | several | - | ACAA1 and HSD17B4 and ACOX1 | -
FAOXC2452253xNo2: Beta Oxidation of Long Chain Fatty Acid (No2) | 1.5288e-07 prot_Q08426 [extracellular] + 1.5288e-07 prot_Q15067 [extracellular] + 1.5288e-07 prot_P09110 [extracellular] + pmet_FAOXC2452253x [peroxisome] → acetyl-CoA [peroxisome] + H+ [peroxisome] + H2O2 [peroxisome] + NADH [peroxisome] + (7Z,10Z,13Z,16Z,19Z)-docosapentaenoyl-CoA [peroxisome] | several | - | ACAA1 and EHHADH and ACOX1 | -
arm_FAOXC2452256x: Beta Oxidation of Long Chain Fatty Acid (arm) | (6Z,9Z,12Z,15Z,18Z)-tetracosapentaenoyl-CoA + CoA + H2O + NAD+ + O2 → pmet_FAOXC2452256x | peroxisome | - | (ACAA1 and HSD17B4 and ACOX1) or (ACAA1 and EHHADH and ACOX1) | -
FAOXC2452256xNo1: Beta Oxidation of Long Chain Fatty Acid (No1) | 1.4172e-06 prot_Q15067 [extracellular] + 1.4172e-06 prot_P09110 [extracellular] + 1.4172e-06 prot_P51659 [extracellular] + pmet_FAOXC2452256x [peroxisome] → (4Z,7Z,10Z,13Z,16Z)-docosapentaenoyl-CoA [peroxisome] + acetyl-CoA [peroxisome] + H+ [peroxisome] + H2O2 [peroxisome] + NADH [peroxisome] | several | - | ACAA1 and HSD17B4 and ACOX1 | -
arm_FAOXC2252053x: Beta Oxidation of Long Chain Fatty Acid (arm) | (4Z,7Z,10Z,13Z,16Z)-docosapentaenoyl-CoA + CoA + H2O + NAD+ + O2 → pmet_FAOXC2252053x | peroxisome | - | (ACAA1 and HSD17B4 and ACOX1) or (ACAA1 and EHHADH and ACOX1) | -
FAOXC2252053xNo1: Beta Oxidation of Long Chain Fatty Acid (No1) | 1.4172e-06 prot_Q15067 [extracellular] + 1.4172e-06 prot_P09110 [extracellular] + 1.4172e-06 prot_P51659 [extracellular] + pmet_FAOXC2252053x [peroxisome] → acetyl-CoA [peroxisome] + H+ [peroxisome] + H2O2 [peroxisome] + NADH [peroxisome] + (5Z,8Z,11Z,14Z,17Z)-eicosapentaenoyl-CoA [peroxisome] | several | - | ACAA1 and HSD17B4 and ACOX1 | -
arm_FAOXC2051843x: Beta Oxidation of Long Chain Fatty Acid (arm) | CoA + H2O + NAD+ + (5Z,8Z,11Z,14Z,17Z)-eicosapentaenoyl-CoA → pmet_FAOXC2051843x | peroxisome | - | (ACAA1 and EHHADH and ACOX1) or (ACAA1 and HSD17B4 and ACOX1) | -
FAOXC2051843xNo1: Beta Oxidation of Long Chain Fatty Acid (No1) | 1.5288e-07 prot_Q08426 [extracellular] + 1.5288e-07 prot_Q15067 [extracellular] + 1.5288e-07 prot_P09110 [extracellular] + pmet_FAOXC2051843x [peroxisome] → acetyl-CoA [peroxisome] + H+ [peroxisome] + NADH [peroxisome] + (6Z,9Z,12Z,15Z)-octadecatetraenoyl-CoA [peroxisome] | several | - | ACAA1 and EHHADH and ACOX1 | -
arm_FAOXC18480x: Beta Oxidation of Long Chain Fatty Acid (arm) | 5 CoA + 5 H2O + 5 NAD+ + O2 + (6Z,9Z,12Z,15Z)-octadecatetraenoyl-CoA → pmet_FAOXC18480x | peroxisome | - | (ACAA1 and HSD17B4 and ACOX1) or (ACAA1 and EHHADH and ACOX1) | -
FAOXC18480xNo1: Beta Oxidation of Long Chain Fatty Acid (No1) | 1.4172e-06 prot_Q15067 [extracellular] + 1.4172e-06 prot_P09110 [extracellular] + 1.4172e-06 prot_P51659 [extracellular] + pmet_FAOXC18480x [peroxisome] → 5 acetyl-CoA [peroxisome] + 5 H+ [peroxisome] + H2O2 [peroxisome] + 5 NADH [peroxisome] + octanoyl-CoA [peroxisome] | several | - | ACAA1 and HSD17B4 and ACOX1 | -
FAOXC18480xNo2: Beta Oxidation of Long Chain Fatty Acid (No2) | 7.6439e-07 prot_Q08426 [extracellular] + 7.6439e-07 prot_Q15067 [extracellular] + 7.6439e-07 prot_P09110 [extracellular] + pmet_FAOXC18480x [peroxisome] → 5 acetyl-CoA [peroxisome] + 5 H+ [peroxisome] + H2O2 [peroxisome] + 5 NADH [peroxisome] + octanoyl-CoA [peroxisome] | several | - | ACAA1 and EHHADH and ACOX1 | -
FAOXC184C164xNo1: Fatty Acid Beta Oxidation (C18:4->C16:4), Peroxisomal (No1) | CoA [peroxisome] + H2O [peroxisome] + NAD+ [peroxisome] + O2 [peroxisome] + (6Z,9Z,12Z,15Z)-octadecatetraenoyl-CoA [peroxisome] + 1.5288e-07 prot_Q08426 [extracellular] + 1.5288e-07 prot_Q15067 [extracellular] + 1.5288e-07 prot_P09110 [extracellular] + 1.5288e-07 prot_P51659 [extracellular] → acetyl-CoA [peroxisome] + H+ [peroxisome] + H2O2 [peroxisome] + NADH [peroxisome] + 4,7,10,13-Hexadecatetraenoyl Coenzyme A [peroxisome] | several | - | ACAA1 and EHHADH and HSD17B4 and ACOX1 | -
FAOXC164C165xNo1: Fatty Acid Beta Oxidation (C16:4->C16:5), Peroxisomal (No1) | O2 [peroxisome] + 4,7,10,13-Hexadecatetraenoyl Coenzyme A [peroxisome] + 12.8601 prot_Q15067 [extracellular] → H2O2 [peroxisome] + 2,4,7,10,13-Hexadecapentaenoyl Coenzyme A [peroxisome] | several | - | ACOX1 | -
FAOXC165C164xNo1: Fatty Acid Beta Oxidation (C16:5->C16:4), Peroxisomal (No1) | H+ [peroxisome] + NADPH [peroxisome] + 2,4,7,10,13-Hexadecapentaenoyl Coenzyme A [peroxisome] + 2.924e-05 prot_Q9NUI1 [extracellular] → NADP+ [peroxisome] + 3,7,10,13-Hexadecatetraenoyl Coenzyme A [peroxisome] | several | - | DECR2 | -
arm_FAOXC164x: Isomerization (C16:4), Peroxisomal (arm) | 3,7,10,13-Hexadecatetraenoyl Coenzyme A → pmet_FAOXC164x | peroxisome | - | EHHADH or ECI2 | -
FAOXC164xNo1: Isomerization (C16:4), Peroxisomal (No1) | 1.5288e-07 prot_Q08426 [extracellular] + pmet_FAOXC164x [peroxisome] → 2,7,10,13-Hexadecatetraenoyl Coenzyme A [peroxisome] | several | - | EHHADH | -
FAOXC164C143xNo1: Fatty Acid Beta Oxidation (C16:4->C14:3), Peroxisomal (No1) | CoA [peroxisome] + H2O [peroxisome] + NAD+ [peroxisome] + 2,7,10,13-Hexadecatetraenoyl Coenzyme A [peroxisome] + 1.5288e-07 prot_Q08426 [extracellular] + 1.5288e-07 prot_P09110 [extracellular] + 1.5288e-07 prot_P51659 [extracellular] → acetyl-CoA [peroxisome] + H+ [peroxisome] + NADH [peroxisome] + 5,8,11-Tetradecatrienoyl Coenzyme A [peroxisome] | several | - | ACAA1 and EHHADH and HSD17B4 | -
FAOXC143C123xNo1: Fatty Acid Beta Oxidation (C14:3->C12:3), Peroxisomal (No1) | CoA [peroxisome] + H2O [peroxisome] + NAD+ [peroxisome] + O2 [peroxisome] + 5,8,11-Tetradecatrienoyl Coenzyme A [peroxisome] + 1.5288e-07 prot_Q08426 [extracellular] + 1.5288e-07 prot_Q15067 [extracellular] + 1.5288e-07 prot_P09110 [extracellular] + 1.5288e-07 prot_P51659 [extracellular] → acetyl-CoA [peroxisome] + H+ [peroxisome] + H2O2 [peroxisome] + NADH [peroxisome] + 3,6,9-Dodecatrienoyl Coenzyme A [peroxisome] | several | - | ACAA1 and EHHADH and HSD17B4 and ACOX1 | -
arm_FAOXC123x: Isomerization (C12:3), Peroxisomal (arm) | 3,6,9-Dodecatrienoyl Coenzyme A → pmet_FAOXC123x | peroxisome | - | EHHADH or ECI2 | -
FAOXC123xNo1: Isomerization (C12:3), Peroxisomal (No1) | 1.5288e-07 prot_Q08426 [extracellular] + pmet_FAOXC123x [peroxisome] → 2,6,9-Dodecatrienoyl Coenzyme A [peroxisome] | several | - | EHHADH | -
FAOXC123C102xNo1: Fatty Acid Beta Oxidation (C12:3->C10:2), Peroxisomal (No1) | CoA [peroxisome] + H2O [peroxisome] + NAD+ [peroxisome] + 2,6,9-Dodecatrienoyl Coenzyme A [peroxisome] + 1.5288e-07 prot_Q08426 [extracellular] + 1.5288e-07 prot_P09110 [extracellular] + 1.5288e-07 prot_P51659 [extracellular] → acetyl-CoA [peroxisome] + H+ [peroxisome] + NADH [peroxisome] + 4,7-Decadienoyl Coenzyme A [peroxisome] | several | - | ACAA1 and EHHADH and HSD17B4 | -
FAOXC102C103xNo1: Fatty Acid Beta Oxidation (C10:2->C10:3), Peroxisomal (No1) | O2 [peroxisome] + 4,7-Decadienoyl Coenzyme A [peroxisome] + 12.8601 prot_Q15067 [extracellular] → H2O2 [peroxisome] + 2,4,7-Decatrienoyl Coenzyme A [peroxisome] | several | - | ACOX1 | -
FAOXC103C102xNo1: Fatty Acid Beta Oxidation (C10:3->C10:2), Peroxisomal (No1) | H+ [peroxisome] + NADPH [peroxisome] + 2,4,7-Decatrienoyl Coenzyme A [peroxisome] + 2.924e-05 prot_Q9NUI1 [extracellular] → NADP+ [peroxisome] + 3,7-Decadienoyl Coenzyme A [peroxisome] | several | - | DECR2 | -
arm_FAOXC102x: Isomerization (C10:2), Peroxisomal (arm) | 3,7-Decadienoyl Coenzyme A → pmet_FAOXC102x | peroxisome | - | EHHADH or ECI2 | -
FAOXC102xNo1: Isomerization (C10:2), Peroxisomal (No1) | 1.5288e-07 prot_Q08426 [extracellular] + pmet_FAOXC102x [peroxisome] → 2,7-Decadienoyl Coenzyme A [peroxisome] | several | - | EHHADH | -
FAOXC102C81xNo1: Fatty Acid Beta Oxidation (C10:2->C8:1), Peroxisomal (No1) | CoA [peroxisome] + H2O [peroxisome] + NAD+ [peroxisome] + 2,7-Decadienoyl Coenzyme A [peroxisome] + 1.5288e-07 prot_Q08426 [extracellular] + 1.5288e-07 prot_P09110 [extracellular] + 1.5288e-07 prot_P51659 [extracellular] → acetyl-CoA [peroxisome] + H+ [peroxisome] + NADH [peroxisome] + 5-Octenoyl Coenzyme A [peroxisome] | several | - | ACAA1 and EHHADH and HSD17B4 | -
FAOXC81C61xNo1: Fatty Acid Beta Oxidation (C8:1->C6:1), Peroxisomal (No1) | CoA [peroxisome] + H2O [peroxisome] + NAD+ [peroxisome] + O2 [peroxisome] + 5-Octenoyl Coenzyme A [peroxisome] + 1.5288e-07 prot_Q08426 [extracellular] + 1.5288e-07 prot_Q15067 [extracellular] + 1.5288e-07 prot_P09110 [extracellular] + 1.5288e-07 prot_P51659 [extracellular] → acetyl-CoA [peroxisome] + H+ [peroxisome] + H2O2 [peroxisome] + NADH [peroxisome] + 3-Hexenoyl Coenzyme A [peroxisome] | several | - | ACAA1 and EHHADH and HSD17B4 and ACOX1 | -
arm_FAOXC61x: Isomerization (C6:1), Peroxisomal (arm) | 3-Hexenoyl Coenzyme A → pmet_FAOXC61x | peroxisome | - | EHHADH or ECI2 | -
FAOXC61xNo1: Isomerization (C6:1), Peroxisomal (No1) | 1.5288e-07 prot_Q08426 [extracellular] + pmet_FAOXC61x [peroxisome] → (2E)-hexenoyl-CoA [peroxisome] | several | - | EHHADH | -
FAOXC61C4xNo1: Fatty Acid Beta Oxidation (C6:1->C4:0), Peroxisomal (No1) | (2E)-hexenoyl-CoA [peroxisome] + CoA [peroxisome] + H2O [peroxisome] + NAD+ [peroxisome] + 1.5288e-07 prot_Q08426 [extracellular] + 1.5288e-07 prot_P09110 [extracellular] + 1.5288e-07 prot_P51659 [extracellular] → acetyl-CoA [peroxisome] + butyryl-CoA [peroxisome] + H+ [peroxisome] + NADH [peroxisome] | several | - | ACAA1 and EHHADH and HSD17B4 | -
FAOXC61xNo2: Isomerization (C6:1), Peroxisomal (No2) | 1.0175e-05 prot_O75521 [extracellular] + pmet_FAOXC61x [peroxisome] → (2E)-hexenoyl-CoA [peroxisome] | several | - | ECI2 | -
FAOXC102xNo2: Isomerization (C10:2), Peroxisomal (No2) | 1.0175e-05 prot_O75521 [extracellular] + pmet_FAOXC102x [peroxisome] → 2,7-Decadienoyl Coenzyme A [peroxisome] | several | - | ECI2 | -
FAOXC123xNo2: Isomerization (C12:3), Peroxisomal (No2) | 1.0175e-05 prot_O75521 [extracellular] + pmet_FAOXC123x [peroxisome] → 2,6,9-Dodecatrienoyl Coenzyme A [peroxisome] | several | - | ECI2 | -
FAOXC164xNo2: Isomerization (C16:4), Peroxisomal (No2) | 1.0175e-05 prot_O75521 [extracellular] + pmet_FAOXC164x [peroxisome] → 2,7,10,13-Hexadecatetraenoyl Coenzyme A [peroxisome] | several | - | ECI2 | -
FAOXC2051843xNo2: Beta Oxidation of Long Chain Fatty Acid (No2) | 1.4172e-06 prot_Q15067 [extracellular] + 1.4172e-06 prot_P09110 [extracellular] + 1.4172e-06 prot_P51659 [extracellular] + pmet_FAOXC2051843x [peroxisome] → acetyl-CoA [peroxisome] + H+ [peroxisome] + NADH [peroxisome] + (6Z,9Z,12Z,15Z)-octadecatetraenoyl-CoA [peroxisome] | several | - | ACAA1 and HSD17B4 and ACOX1 | -
FAOXC2252053xNo2: Beta Oxidation of Long Chain Fatty Acid (No2) | 1.5288e-07 prot_Q08426 [extracellular] + 1.5288e-07 prot_Q15067 [extracellular] + 1.5288e-07 prot_P09110 [extracellular] + pmet_FAOXC2252053x [peroxisome] → acetyl-CoA [peroxisome] + H+ [peroxisome] + H2O2 [peroxisome] + NADH [peroxisome] + (5Z,8Z,11Z,14Z,17Z)-eicosapentaenoyl-CoA [peroxisome] | several | - | ACAA1 and EHHADH and ACOX1 | -
FAOXC225C226xNo1: Fatty Acid Beta Oxidation (C22:5->C22:6), Peroxisomal (No1) | (4Z,7Z,10Z,13Z,16Z)-docosapentaenoyl-CoA [peroxisome] + O2 [peroxisome] + 12.8601 prot_Q15067 [extracellular] → H2O2 [peroxisome] + 2,4,7,10,13,16-Docosahexenoyl Coenzyme A [peroxisome] | several | - | ACOX1 | -
FAOXC226C225xNo1: Fatty Acid Beta Oxidation (C22:6->C22:5), Peroxisomal (No1) | H+ [peroxisome] + NADPH [peroxisome] + 2,4,7,10,13,16-Docosahexenoyl Coenzyme A [peroxisome] + 2.924e-05 prot_Q9NUI1 [extracellular] → NADP+ [peroxisome] + 3,7,10,13,16-Docosapentenoyl Coenzyme A [peroxisome] | several | - | DECR2 | -
arm_FAOXC225x: Isomerization (C22:5), Peroxisomal (arm) | 3,7,10,13,16-Docosapentenoyl Coenzyme A → pmet_FAOXC225x | peroxisome | - | EHHADH or ECI2 | -
FAOXC225xNo1: Isomerization (C22:5), Peroxisomal (No1) | 1.5288e-07 prot_Q08426 [extracellular] + pmet_FAOXC225x [peroxisome] → 2,7,10,13,16-Docosapentenoyl Coenzyme A [peroxisome] | several | - | EHHADH | -
FAOXC225C204xNo1: Fatty Acid Beta Oxidation (C22:5->C20:4), Peroxisomal (No1) | CoA [peroxisome] + H2O [peroxisome] + NAD+ [peroxisome] + 2,7,10,13,16-Docosapentenoyl Coenzyme A [peroxisome] + 1.5288e-07 prot_Q08426 [extracellular] + 1.5288e-07 prot_P09110 [extracellular] + 1.5288e-07 prot_P51659 [extracellular] → acetyl-CoA [peroxisome] + H+ [peroxisome] + NADH [peroxisome] + 5,8,11,14-Eicosatetraenoyl Coenzyme A [peroxisome] | several | - | ACAA1 and EHHADH and HSD17B4 | -
FAOXC204C205xNo1: Fatty Acid Beta Oxidation (C20:4->C20:5), Peroxisomal (No1) | O2 [peroxisome] + 5,8,11,14-Eicosatetraenoyl Coenzyme A [peroxisome] + 12.8601 prot_Q15067 [extracellular] → H2O2 [peroxisome] + 2,5,8,11,14-Eicosapentaenoyl Coenzyme A [peroxisome] | several | - | ACOX1 | -
FAOXC205C184xNo1: Fatty Acid Beta Oxidation (C20:5->C18:4), Peroxisomal (No1) | CoA [peroxisome] + H2O [peroxisome] + NAD+ [peroxisome] + 2,5,8,11,14-Eicosapentaenoyl Coenzyme A [peroxisome] + 1.5288e-07 prot_Q08426 [extracellular] + 1.5288e-07 prot_P09110 [extracellular] + 1.5288e-07 prot_P51659 [extracellular] → acetyl-CoA [peroxisome] + H+ [peroxisome] + NADH [peroxisome] + 3,6,9,12-Octadecatetraenoyl Coenzyme A [peroxisome] | several | - | ACAA1 and EHHADH and HSD17B4 | -
arm_FAOXC184x: Isomerization (C18:4), Peroxisomal (arm) | 3,6,9,12-Octadecatetraenoyl Coenzyme A → pmet_FAOXC184x | peroxisome | - | EHHADH or ECI2 | -
FAOXC184xNo1: Isomerization (C18:4), Peroxisomal (No1) | 1.5288e-07 prot_Q08426 [extracellular] + pmet_FAOXC184x [peroxisome] → 2,6,9,12-Octadecatetraenoyl Coenzyme A [peroxisome] | several | - | EHHADH | -
FAOXC184C163xNo1: Fatty Acid Beta Oxidation (C18:4->C16:3), Peroxisomal (No1) | CoA [peroxisome] + H2O [peroxisome] + NAD+ [peroxisome] + 2,6,9,12-Octadecatetraenoyl Coenzyme A [peroxisome] + 1.5288e-07 prot_Q08426 [extracellular] + 1.5288e-07 prot_P09110 [extracellular] + 1.5288e-07 prot_P51659 [extracellular] → acetyl-CoA [peroxisome] + H+ [peroxisome] + NADH [peroxisome] + 4,7,10-Hexadecatrienoyl Coenzyme A [peroxisome] | several | - | ACAA1 and EHHADH and HSD17B4 | -
FAOXC163C164xNo1: Fatty Acid Beta Oxidation (C16:3->C16:4), Peroxisomal (No1) | O2 [peroxisome] + 4,7,10-Hexadecatrienoyl Coenzyme A [peroxisome] + 12.8601 prot_Q15067 [extracellular] → H2O2 [peroxisome] + 2,4,7,10-Hexadecatetraenoyl Coenzyme A [peroxisome] | several | - | ACOX1 | -
FAOXC164C163xNo1: Fatty Acid Beta Oxidation (C16:4->C16:3), Peroxisomal (No1) | H+ [peroxisome] + NADPH [peroxisome] + 2,4,7,10-Hexadecatetraenoyl Coenzyme A [peroxisome] + 2.924e-05 prot_Q9NUI1 [extracellular] → NADP+ [peroxisome] + 3,7,10-Hexadecatrienoyl Coenzyme A [peroxisome] | several | - | DECR2 | -
arm_FAOXC163x: Isomerization (C16:3), Peroxisomal (arm) | 3,7,10-Hexadecatrienoyl Coenzyme A → pmet_FAOXC163x | peroxisome | - | EHHADH or ECI2 | -
FAOXC163xNo1: Isomerization (C16:3), Peroxisomal (No1) | 1.5288e-07 prot_Q08426 [extracellular] + pmet_FAOXC163x [peroxisome] → 2,7,10-Hexadecatrienoyl Coenzyme A [peroxisome] | several | - | EHHADH | -
FAOXC163C142xNo1: Fatty Acid Beta Oxidation (C16:3->C14:2), Peroxisomal (No1) | CoA [peroxisome] + H2O [peroxisome] + NAD+ [peroxisome] + 2,7,10-Hexadecatrienoyl Coenzyme A [peroxisome] + 1.5288e-07 prot_Q08426 [extracellular] + 1.5288e-07 prot_P09110 [extracellular] + 1.5288e-07 prot_P51659 [extracellular] → acetyl-CoA [peroxisome] + H+ [peroxisome] + NADH [peroxisome] + 5,8-Tetradecadienoyl Coenzyme A [peroxisome] | several | - | ACAA1 and EHHADH and HSD17B4 | -
FAOXC142C122xNo1: Fatty Acid Beta Oxidation (C14:2->C12:2), Peroxisomal (No1) | CoA [peroxisome] + H2O [peroxisome] + NAD+ [peroxisome] + O2 [peroxisome] + 5,8-Tetradecadienoyl Coenzyme A [peroxisome] + 1.5288e-07 prot_Q08426 [extracellular] + 1.5288e-07 prot_Q15067 [extracellular] + 1.5288e-07 prot_P09110 [extracellular] + 1.5288e-07 prot_P51659 [extracellular] → acetyl-CoA [peroxisome] + H+ [peroxisome] + H2O2 [peroxisome] + NADH [peroxisome] + 3,6-Dodecadienoyl Coenzyme A [peroxisome] | several | - | ACAA1 and EHHADH and HSD17B4 and ACOX1 | -
arm_FAOXC122x: Isomerization (C12:2), Peroxisomal (arm) | 3,6-Dodecadienoyl Coenzyme A → pmet_FAOXC122x | peroxisome | - | EHHADH or ECI2 | -
FAOXC122xNo1: Isomerization (C12:2), Peroxisomal (No1) | 1.5288e-07 prot_Q08426 [extracellular] + pmet_FAOXC122x [peroxisome] → 2,6-Dodecadienoyl Coenzyme A [peroxisome] | several | - | EHHADH | -
FOAXC122C101xNo1: Fatty Acid Beta Oxidation (C12:2->C10:1), Peroxisomal (No1) | CoA [peroxisome] + H2O [peroxisome] + NAD+ [peroxisome] + 2,6-Dodecadienoyl Coenzyme A [peroxisome] + 1.5288e-07 prot_Q08426 [extracellular] + 1.5288e-07 prot_P09110 [extracellular] + 1.5288e-07 prot_P51659 [extracellular] → 4-cis-decenoyl-CoA [peroxisome] + acetyl-CoA [peroxisome] + H+ [peroxisome] + NADH [peroxisome] | several | - | ACAA1 and EHHADH and HSD17B4 | -
arm_RE1519X: RE1519X (arm) | 4-cis-decenoyl-CoA + FAD → pmet_RE1519X | peroxisome | - | ACOX3 or ACOX1 | -
RE1519XNo1: RE1519X (No1) | 12.8601 prot_O15254 [extracellular] + pmet_RE1519X [peroxisome] → 2-trans-4-cis-decadienoyl-CoA [peroxisome] + FADH2 [peroxisome] | several | - | ACOX3 | -
FAOXC102C101xNo1: Fatty Acid Beta Oxidation (C10:2->C10:1), Peroxisomal (No1) | 2-trans-4-cis-decadienoyl-CoA [peroxisome] + H+ [peroxisome] + NADPH [peroxisome] + 2.924e-05 prot_Q9NUI1 [extracellular] → NADP+ [peroxisome] + trans-3-decenoyl-CoA [peroxisome] | several | - | DECR2 | -
arm_RE1519X_REV: RE1519X (reversible) (arm) | 2-trans-4-cis-decadienoyl-CoA + FADH2 → pmet_RE1519X_REV | peroxisome | - | ACOX3 or ACOX1 | -
RE1519X_REVNo1: RE1519X (reversible) (No1) | 12.8601 prot_O15254 [extracellular] + pmet_RE1519X_REV [peroxisome] → 4-cis-decenoyl-CoA [peroxisome] + FAD [peroxisome] | several | - | ACOX3 | -
FAOXC101C102xNo1: Fatty Acid Beta Oxidation (C10:1->C10:2), Peroxisomal (No1) | 4-cis-decenoyl-CoA [peroxisome] + O2 [peroxisome] + 12.8601 prot_Q15067 [extracellular] → 2-trans-4-cis-decadienoyl-CoA [peroxisome] + H2O2 [peroxisome] | several | - | ACOX1 | -
RE1519X_REVNo2: RE1519X (reversible) (No2) | 12.8601 prot_Q15067 [extracellular] + pmet_RE1519X_REV [peroxisome] → 4-cis-decenoyl-CoA [peroxisome] + FAD [peroxisome] | several | - | ACOX1 | -
RE1519XNo2: RE1519X (No2) | 12.8601 prot_Q15067 [extracellular] + pmet_RE1519X [peroxisome] → 2-trans-4-cis-decadienoyl-CoA [peroxisome] + FADH2 [peroxisome] | several | - | ACOX1 | -
FAOXC122xNo2: Isomerization (C12:2), Peroxisomal (No2) | 1.0175e-05 prot_O75521 [extracellular] + pmet_FAOXC122x [peroxisome] → 2,6-Dodecadienoyl Coenzyme A [peroxisome] | several | - | ECI2 | -
FAOXC163xNo2: Isomerization (C16:3), Peroxisomal (No2) | 1.0175e-05 prot_O75521 [extracellular] + pmet_FAOXC163x [peroxisome] → 2,7,10-Hexadecatrienoyl Coenzyme A [peroxisome] | several | - | ECI2 | -
FAOXC184xNo2: Isomerization (C18:4), Peroxisomal (No2) | 1.0175e-05 prot_O75521 [extracellular] + pmet_FAOXC184x [peroxisome] → 2,6,9,12-Octadecatetraenoyl Coenzyme A [peroxisome] | several | - | ECI2 | -
FAOXC225xNo2: Isomerization (C22:5), Peroxisomal (No2) | 1.0175e-05 prot_O75521 [extracellular] + pmet_FAOXC225x [peroxisome] → 2,7,10,13,16-Docosapentenoyl Coenzyme A [peroxisome] | several | - | ECI2 | -
FAOXC2452256xNo2: Beta Oxidation of Long Chain Fatty Acid (No2) | 1.5288e-07 prot_Q08426 [extracellular] + 1.5288e-07 prot_Q15067 [extracellular] + 1.5288e-07 prot_P09110 [extracellular] + pmet_FAOXC2452256x [peroxisome] → (4Z,7Z,10Z,13Z,16Z)-docosapentaenoyl-CoA [peroxisome] + acetyl-CoA [peroxisome] + H+ [peroxisome] + H2O2 [peroxisome] + NADH [peroxisome] | several | - | ACAA1 and EHHADH and ACOX1 | -
arm_FAOXC246226x: Beta Oxidation of Long Chain Fatty Acid (arm) | (6Z,9Z,12Z,15Z,18Z,21Z)-tetracosahexaenoyl-CoA + CoA + H2O + NAD+ + O2 → pmet_FAOXC246226x | peroxisome | - | (ACAA1 and HSD17B4 and ACOX1) or (ACAA1 and EHHADH and ACOX1) | -
FAOXC246226xNo1: Beta Oxidation of Long Chain Fatty Acid (No1) | 1.4172e-06 prot_Q15067 [extracellular] + 1.4172e-06 prot_P09110 [extracellular] + 1.4172e-06 prot_P51659 [extracellular] + pmet_FAOXC246226x [peroxisome] → (4Z,7Z,10Z,13Z,16Z,19Z)-docosahexaenoyl-CoA [peroxisome] + acetyl-CoA [peroxisome] + H+ [peroxisome] + H2O2 [peroxisome] + NADH [peroxisome] | several | - | ACAA1 and HSD17B4 and ACOX1 | -
arm_FAOXC226205x: Beta Oxidation of Long Chain Fatty Acid (arm) | (4Z,7Z,10Z,13Z,16Z,19Z)-docosahexaenoyl-CoA + CoA + H2O + NAD+ → pmet_FAOXC226205x | peroxisome | - | (ACAA1 and HSD17B4 and ACOX1) or (ACAA1 and EHHADH and ACOX1) | -
FAOXC226205xNo1: Beta Oxidation of Long Chain Fatty Acid (No1) | 1.4172e-06 prot_Q15067 [extracellular] + 1.4172e-06 prot_P09110 [extracellular] + 1.4172e-06 prot_P51659 [extracellular] + pmet_FAOXC226205x [peroxisome] → acetyl-CoA [peroxisome] + H+ [peroxisome] + NADH [peroxisome] + (5Z,8Z,11Z,14Z,17Z)-eicosapentaenoyl-CoA [peroxisome] | several | - | ACAA1 and HSD17B4 and ACOX1 | -
FAOXC226205xNo2: Beta Oxidation of Long Chain Fatty Acid (No2) | 1.5288e-07 prot_Q08426 [extracellular] + 1.5288e-07 prot_Q15067 [extracellular] + 1.5288e-07 prot_P09110 [extracellular] + pmet_FAOXC226205x [peroxisome] → acetyl-CoA [peroxisome] + H+ [peroxisome] + NADH [peroxisome] + (5Z,8Z,11Z,14Z,17Z)-eicosapentaenoyl-CoA [peroxisome] | several | - | ACAA1 and EHHADH and ACOX1 | -
FAOXC246226xNo2: Beta Oxidation of Long Chain Fatty Acid (No2) | 1.5288e-07 prot_Q08426 [extracellular] + 1.5288e-07 prot_Q15067 [extracellular] + 1.5288e-07 prot_P09110 [extracellular] + pmet_FAOXC246226x [peroxisome] → (4Z,7Z,10Z,13Z,16Z,19Z)-docosahexaenoyl-CoA [peroxisome] + acetyl-CoA [peroxisome] + H+ [peroxisome] + H2O2 [peroxisome] + NADH [peroxisome] | several | - | ACAA1 and EHHADH and ACOX1 | -
arm_FAOXC260240x: Beta Oxidation of Long Chain Fatty Acid (arm) | CoA + H2O + hexacosanoyl-CoA + NAD+ + O2 → pmet_FAOXC260240x | peroxisome | - | (ACAA1 and HSD17B4 and ACOX1) or (ACAA1 and EHHADH and ACOX1) | -
FAOXC260240xNo1: Beta Oxidation of Long Chain Fatty Acid (No1) | 1.4172e-06 prot_Q15067 [extracellular] + 1.4172e-06 prot_P09110 [extracellular] + 1.4172e-06 prot_P51659 [extracellular] + pmet_FAOXC260240x [peroxisome] → acetyl-CoA [peroxisome] + H+ [peroxisome] + H2O2 [peroxisome] + NADH [peroxisome] + tetracosanoyl-CoA [peroxisome] | several | - | ACAA1 and HSD17B4 and ACOX1 | -
arm_FAOXC240200x: Beta Oxidation of Long Chain Fatty Acid (arm) | 2 CoA + 2 H2O + 2 NAD+ + 2 O2 + tetracosanoyl-CoA → pmet_FAOXC240200x | peroxisome | - | (ACAA1 and HSD17B4 and ACOX1) or (ACAA1 and EHHADH and ACOX1) | -
FAOXC240200xNo1: Beta Oxidation of Long Chain Fatty Acid (No1) | 1.4172e-06 prot_Q15067 [extracellular] + 1.4172e-06 prot_P09110 [extracellular] + 1.4172e-06 prot_P51659 [extracellular] + pmet_FAOXC240200x [peroxisome] → 2 acetyl-CoA [peroxisome] + eicosanoyl-CoA [peroxisome] + 2 H+ [peroxisome] + 2 H2O2 [peroxisome] + 2 NADH [peroxisome] | several | - | ACAA1 and HSD17B4 and ACOX1 | -
arm_FAOXC200180x: Beta Oxidation of Long Chain Fatty Acid (arm) | CoA + eicosanoyl-CoA + H2O + NAD+ + O2 → pmet_FAOXC200180x | peroxisome | - | (ACAA1 and HSD17B4 and ACOX1) or (ACAA1 and EHHADH and ACOX1) | -
FAOXC200180xNo1: Beta Oxidation of Long Chain Fatty Acid (No1) | 1.4172e-06 prot_Q15067 [extracellular] + 1.4172e-06 prot_P09110 [extracellular] + 1.4172e-06 prot_P51659 [extracellular] + pmet_FAOXC200180x [peroxisome] → acetyl-CoA [peroxisome] + H+ [peroxisome] + H2O2 [peroxisome] + NADH [peroxisome] + stearoyl-CoA [peroxisome] | several | - | ACAA1 and HSD17B4 and ACOX1 | -
arm_FAOXC180x: Beta Oxidation of Long Chain Fatty Acid (arm) | CoA + H2O + NAD+ + O2 + stearoyl-CoA → pmet_FAOXC180x | peroxisome | - | (ACAA1 and HSD17B4 and ACOX1) or (ACAA1 and EHHADH and ACOX1) | -
FAOXC180xNo1: Beta Oxidation of Long Chain Fatty Acid (No1) | 1.4172e-06 prot_Q15067 [extracellular] + 1.4172e-06 prot_P09110 [extracellular] + 1.4172e-06 prot_P51659 [extracellular] + pmet_FAOXC180x [peroxisome] → acetyl-CoA [peroxisome] + H+ [peroxisome] + H2O2 [peroxisome] + NADH [peroxisome] + palmitoyl-CoA [peroxisome] | several | - | ACAA1 and HSD17B4 and ACOX1 | -
FAOXC180xNo2: Beta Oxidation of Long Chain Fatty Acid (No2) | 1.5288e-07 prot_Q08426 [extracellular] + 1.5288e-07 prot_Q15067 [extracellular] + 1.5288e-07 prot_P09110 [extracellular] + pmet_FAOXC180x [peroxisome] → acetyl-CoA [peroxisome] + H+ [peroxisome] + H2O2 [peroxisome] + NADH [peroxisome] + palmitoyl-CoA [peroxisome] | several | - | ACAA1 and EHHADH and ACOX1 | -
FAOXC200180xNo2: Beta Oxidation of Long Chain Fatty Acid (No2) | 1.5288e-07 prot_Q08426 [extracellular] + 1.5288e-07 prot_Q15067 [extracellular] + 1.5288e-07 prot_P09110 [extracellular] + pmet_FAOXC200180x [peroxisome] → acetyl-CoA [peroxisome] + H+ [peroxisome] + H2O2 [peroxisome] + NADH [peroxisome] + stearoyl-CoA [peroxisome] | several | - | ACAA1 and EHHADH and ACOX1 | -
FAOXC240200xNo2: Beta Oxidation of Long Chain Fatty Acid (No2) | 3.0575e-07 prot_Q08426 [extracellular] + 3.0575e-07 prot_Q15067 [extracellular] + 3.0575e-07 prot_P09110 [extracellular] + pmet_FAOXC240200x [peroxisome] → 2 acetyl-CoA [peroxisome] + eicosanoyl-CoA [peroxisome] + 2 H+ [peroxisome] + 2 H2O2 [peroxisome] + 2 NADH [peroxisome] | several | - | ACAA1 and EHHADH and ACOX1 | -
FAOXC24C22xNo1: Fatty Acid Beta Oxidation (C24->C22), Peroxisomal (No1) | CoA [peroxisome] + H2O [peroxisome] + NAD+ [peroxisome] + O2 [peroxisome] + tetracosanoyl-CoA [peroxisome] + 1.5288e-07 prot_Q08426 [extracellular] + 1.5288e-07 prot_Q15067 [extracellular] + 1.5288e-07 prot_P09110 [extracellular] + 1.5288e-07 prot_P51659 [extracellular] → acetyl-CoA [peroxisome] + docosanoyl-CoA [peroxisome] + H+ [peroxisome] + H2O2 [peroxisome] + NADH [peroxisome] | several | - | ACAA1 and EHHADH and HSD17B4 and ACOX1 | -
FAOXC22C20xNo1: Fatty Acid Beta Oxidation (C22->C20), Peroxisomal (No1) | CoA [peroxisome] + docosanoyl-CoA [peroxisome] + H2O [peroxisome] + NAD+ [peroxisome] + O2 [peroxisome] + 1.5288e-07 prot_Q08426 [extracellular] + 1.5288e-07 prot_Q15067 [extracellular] + 1.5288e-07 prot_P09110 [extracellular] + 1.5288e-07 prot_P51659 [extracellular] → acetyl-CoA [peroxisome] + eicosanoyl-CoA [peroxisome] + H+ [peroxisome] + H2O2 [peroxisome] + NADH [peroxisome] | several | - | ACAA1 and EHHADH and HSD17B4 and ACOX1 | -
FAOXC260240xNo2: Beta Oxidation of Long Chain Fatty Acid (No2) | 1.5288e-07 prot_Q08426 [extracellular] + 1.5288e-07 prot_Q15067 [extracellular] + 1.5288e-07 prot_P09110 [extracellular] + pmet_FAOXC260240x [peroxisome] → acetyl-CoA [peroxisome] + H+ [peroxisome] + H2O2 [peroxisome] + NADH [peroxisome] + tetracosanoyl-CoA [peroxisome] | several | - | ACAA1 and EHHADH and ACOX1 | -
LCAT1eNo1: Lecithin-Cholesterol Acyltransferase (No1) | cholesterol + PC-LD pool + 3.3102e-06 prot_P04180 → cholesterol-ester pool + 2-lysolecithin pool | extracellular | - | LCAT | -
arm_r1251: Long-Chain-Fatty-Acid---Coa Ligase (arm) | ATP + CoA + palmitolate → pmet_r1251 | endoplasmic reticulum | - | ACSL4 or ACSL3 or SLC27A2 or ACSL1 or ACSL5 | -
r1251No1: Long-Chain-Fatty-Acid---Coa Ligase (No1) | 0.0095785 prot_O60488 [extracellular] + pmet_r1251 [endoplasmic reticulum] → AMP [endoplasmic reticulum] + PPi [endoplasmic reticulum] + (2E)-hexadecenoyl-CoA [endoplasmic reticulum] | several | - | ACSL4 | -
r1251No2: Long-Chain-Fatty-Acid---Coa Ligase (No2) | 0.0095785 prot_O95573 [extracellular] + pmet_r1251 [endoplasmic reticulum] → AMP [endoplasmic reticulum] + PPi [endoplasmic reticulum] + (2E)-hexadecenoyl-CoA [endoplasmic reticulum] | several | - | ACSL3 | -
r1251No3: Long-Chain-Fatty-Acid---Coa Ligase (No3) | 0.0095785 prot_O14975 [extracellular] + pmet_r1251 [endoplasmic reticulum] → AMP [endoplasmic reticulum] + PPi [endoplasmic reticulum] + (2E)-hexadecenoyl-CoA [endoplasmic reticulum] | several | - | SLC27A2 | -
r1251No4: Long-Chain-Fatty-Acid---Coa Ligase (No4) | 0.0095785 prot_P33121 [extracellular] + pmet_r1251 [endoplasmic reticulum] → AMP [endoplasmic reticulum] + PPi [endoplasmic reticulum] + (2E)-hexadecenoyl-CoA [endoplasmic reticulum] | several | - | ACSL1 | -
r1251No5: Long-Chain-Fatty-Acid---Coa Ligase (No5) | 0.0095785 prot_Q9ULC5 [extracellular] + pmet_r1251 [endoplasmic reticulum] → AMP [endoplasmic reticulum] + PPi [endoplasmic reticulum] + (2E)-hexadecenoyl-CoA [endoplasmic reticulum] | several | - | ACSL5 | -
arm_r1252: Long-Chain-Fatty-Acid---Coa Ligase (arm) | ATP + CoA + palmitolate → pmet_r1252 | cytosol | - | ACSL4 or ACSL3 or SLC27A2 or ACSL1 or ACSL5 | -
r1252No1: Long-Chain-Fatty-Acid---Coa Ligase (No1) | 0.0095785 prot_O60488 [extracellular] + pmet_r1252 [cytosol] → AMP [cytosol] + PPi [cytosol] + (2E)-hexadecenoyl-CoA [cytosol] | several | - | ACSL4 | -
r1252No2: Long-Chain-Fatty-Acid---Coa Ligase (No2) | 0.0095785 prot_O95573 [extracellular] + pmet_r1252 [cytosol] → AMP [cytosol] + PPi [cytosol] + (2E)-hexadecenoyl-CoA [cytosol] | several | - | ACSL3 | -
r1252No3: Long-Chain-Fatty-Acid---Coa Ligase (No3) | 0.0095785 prot_O14975 [extracellular] + pmet_r1252 [cytosol] → AMP [cytosol] + PPi [cytosol] + (2E)-hexadecenoyl-CoA [cytosol] | several | - | SLC27A2 | -
r1252No4: Long-Chain-Fatty-Acid---Coa Ligase (No4) | 0.0095785 prot_P33121 [extracellular] + pmet_r1252 [cytosol] → AMP [cytosol] + PPi [cytosol] + (2E)-hexadecenoyl-CoA [cytosol] | several | - | ACSL1 | -
r1252No5: Long-Chain-Fatty-Acid---Coa Ligase (No5) | 0.0095785 prot_Q9ULC5 [extracellular] + pmet_r1252 [cytosol] → AMP [cytosol] + PPi [cytosol] + (2E)-hexadecenoyl-CoA [cytosol] | several | - | ACSL5 | -
arm_r1253: Long-Chain-Fatty-Acid---Coa Ligase (arm) | ATP + CoA + 8 H+ + stearidonic acid → pmet_r1253 | endoplasmic reticulum | - | ACSL4 or ACSL3 or SLC27A2 or ACSL1 or ACSL5 | -
r1253No1: Long-Chain-Fatty-Acid---Coa Ligase (No1) | 0.0095785 prot_O60488 [extracellular] + pmet_r1253 [endoplasmic reticulum] → AMP [endoplasmic reticulum] + PPi [endoplasmic reticulum] + stearoyl-CoA [endoplasmic reticulum] | several | - | ACSL4 | -
r1253No2: Long-Chain-Fatty-Acid---Coa Ligase (No2) | 0.0095785 prot_O95573 [extracellular] + pmet_r1253 [endoplasmic reticulum] → AMP [endoplasmic reticulum] + PPi [endoplasmic reticulum] + stearoyl-CoA [endoplasmic reticulum] | several | - | ACSL3 | -
r1253No3: Long-Chain-Fatty-Acid---Coa Ligase (No3) | 0.0095785 prot_O14975 [extracellular] + pmet_r1253 [endoplasmic reticulum] → AMP [endoplasmic reticulum] + PPi [endoplasmic reticulum] + stearoyl-CoA [endoplasmic reticulum] | several | - | SLC27A2 | -
r1253No4: Long-Chain-Fatty-Acid---Coa Ligase (No4) | 0.0095785 prot_P33121 [extracellular] + pmet_r1253 [endoplasmic reticulum] → AMP [endoplasmic reticulum] + PPi [endoplasmic reticulum] + stearoyl-CoA [endoplasmic reticulum] | several | - | ACSL1 | -
r1253No5: Long-Chain-Fatty-Acid---Coa Ligase (No5) | 0.0095785 prot_Q9ULC5 [extracellular] + pmet_r1253 [endoplasmic reticulum] → AMP [endoplasmic reticulum] + PPi [endoplasmic reticulum] + stearoyl-CoA [endoplasmic reticulum] | several | - | ACSL5 | -
arm_r1259: Long-Chain-Fatty-Acid---Coa Ligase (arm) | ATP + CoA + linolenate → pmet_r1259 | endoplasmic reticulum | - | ACSL4 or ACSL3 or SLC27A2 or ACSL1 or ACSL5 | -
r1259No1: Long-Chain-Fatty-Acid---Coa Ligase (No1) | 0.0095785 prot_O60488 [extracellular] + pmet_r1259 [endoplasmic reticulum] → AMP [endoplasmic reticulum] + gamma-linolenoyl-CoA [endoplasmic reticulum] + PPi [endoplasmic reticulum] | several | - | ACSL4 | -
r1259No2: Long-Chain-Fatty-Acid---Coa Ligase (No2) | 0.0095785 prot_O95573 [extracellular] + pmet_r1259 [endoplasmic reticulum] → AMP [endoplasmic reticulum] + gamma-linolenoyl-CoA [endoplasmic reticulum] + PPi [endoplasmic reticulum] | several | - | ACSL3 | -
r1259No3: Long-Chain-Fatty-Acid---Coa Ligase (No3) | 0.0095785 prot_O14975 [extracellular] + pmet_r1259 [endoplasmic reticulum] → AMP [endoplasmic reticulum] + gamma-linolenoyl-CoA [endoplasmic reticulum] + PPi [endoplasmic reticulum] | several | - | SLC27A2 | -
r1259No4: Long-Chain-Fatty-Acid---Coa Ligase (No4) | 0.0095785 prot_P33121 [extracellular] + pmet_r1259 [endoplasmic reticulum] → AMP [endoplasmic reticulum] + gamma-linolenoyl-CoA [endoplasmic reticulum] + PPi [endoplasmic reticulum] | several | - | ACSL1 | -
r1259No5: Long-Chain-Fatty-Acid---Coa Ligase (No5) | 0.0095785 prot_Q9ULC5 [extracellular] + pmet_r1259 [endoplasmic reticulum] → AMP [endoplasmic reticulum] + gamma-linolenoyl-CoA [endoplasmic reticulum] + PPi [endoplasmic reticulum] | several | - | ACSL5 | -
arm_r1481: Long-Chain-Acyl Coenzyme A Dehydrogenase (arm) | 3-oxooleoyl-CoA + CoA → pmet_r1481 | mitochondria | - | (HADHB and ACAA2) or (ACAA1 and HADHB) | -
r1481No1: Long-Chain-Acyl Coenzyme A Dehydrogenase (No1) | 1.8769e-05 prot_P42765 [extracellular] + 1.8769e-05 prot_P55084 [extracellular] + pmet_r1481 [mitochondria] → acetyl-CoA [mitochondria] + palmitoleoyl-CoA [mitochondria] | several | - | HADHB and ACAA2 | -
r1481No2: Long-Chain-Acyl Coenzyme A Dehydrogenase (No2) | 1.8769e-05 prot_P55084 [extracellular] + 1.8769e-05 prot_P09110 [extracellular] + pmet_r1481 [mitochondria] → acetyl-CoA [mitochondria] + palmitoleoyl-CoA [mitochondria] | several | - | ACAA1 and HADHB | -
arm_RE2912M: Long-Chain-Fatty-Acid- Coenzyme A Ligase (arm) | ATP + CoA + palmitolate → pmet_RE2912M | mitochondria | - | ACSL4 or ACSL3 or ACSL1 or ACSL5 | -
RE2912MNo1: Long-Chain-Fatty-Acid- Coenzyme A Ligase (No1) | 0.0095785 prot_O60488 [extracellular] + pmet_RE2912M [mitochondria] → AMP [mitochondria] + palmitoleoyl-CoA [mitochondria] + PPi [mitochondria] | several | - | ACSL4 | -
RE2912MNo2: Long-Chain-Fatty-Acid- Coenzyme A Ligase (No2) | 0.0095785 prot_O95573 [extracellular] + pmet_RE2912M [mitochondria] → AMP [mitochondria] + palmitoleoyl-CoA [mitochondria] + PPi [mitochondria] | several | - | ACSL3 | -
RE2912MNo3: Long-Chain-Fatty-Acid- Coenzyme A Ligase (No3) | 0.0095785 prot_P33121 [extracellular] + pmet_RE2912M [mitochondria] → AMP [mitochondria] + palmitoleoyl-CoA [mitochondria] + PPi [mitochondria] | several | - | ACSL1 | -
RE2912MNo4: Long-Chain-Fatty-Acid- Coenzyme A Ligase (No4) | 0.0095785 prot_Q9ULC5 [extracellular] + pmet_RE2912M [mitochondria] → AMP [mitochondria] + palmitoleoyl-CoA [mitochondria] + PPi [mitochondria] | several | - | ACSL5 | -
RE2998MNo1: Acyl Coenzyme A Oxidase (No1) | cis,cis-myristo-5,8-dienoyl-CoA [mitochondria] + O2 [mitochondria] + 12.8601 prot_Q15067 [extracellular] → H2O2 [mitochondria] + trans-2-cis,cis-5,8-tetradecatrienoyl-CoA [mitochondria] | several | - | ACOX1 | -
arm_RE3110R: RE3110R (arm) | (6Z,9Z,12Z,15Z)-octadecatetraenoyl-CoA + H+ + malonyl-CoA → pmet_RE3110R | endoplasmic reticulum | - | ELOVL5 or ELOVL1 or ELOVL6 or ELOVL2 | -
RE3110RNo1: RE3110R (No1) | 0.00010288 prot_Q9NYP7 [extracellular] + pmet_RE3110R [endoplasmic reticulum] → CO2 [endoplasmic reticulum] + CoA [endoplasmic reticulum] + 3-keto-eicosa-8,11,14,17-all-cis-tetraenoyl-CoA [endoplasmic reticulum] | several | - | ELOVL5 | -